A KEGG organism pathway
Organism: Helicobacter pylori Shi112 (Prokaryotes > Bacteria > Campylobacterota > Helicobacter)
The steps and any description are KEGG's general ones. This genome's genes are matched to them by orthology.

Reactions
  L-Tyrosine => L-Tyrosyl-tRNA(Tyr). ATP + L-Tyrosine + tRNA(Tyr) <=> AMP + Diphosphate + L-Tyrosyl-tRNA(Tyr) (R02918, EC 6.1.1.1). Catalysed by tyrosyl-tRNA synthetase: HPSH112_03125.
  L-Alanine => L-Alanyl-tRNA. ATP + L-Alanine + tRNA(Ala) <=> AMP + Diphosphate + L-Alanyl-tRNA (R03038, EC 6.1.1.7). Catalysed by alanyl-tRNA synthetase: alaS (HPSH112_06190).
  L-Arginine => L-Arginyl-tRNA(Arg). ATP + L-Arginine + tRNA(Arg) <=> AMP + Diphosphate + L-Arginyl-tRNA(Arg) (R03646, EC 6.1.1.19). Catalysed by arginyl-tRNA synthetase: argS (HPSH112_01885).
  L-Asparaginyl-tRNA(Asn) => L-Aspartyl-tRNA(Asn). L-Asparaginyl-tRNA(Asn) + L-Glutamate + Orthophosphate + ADP <=> L-Aspartyl-tRNA(Asn) + L-Glutamine + ATP + H2O (R04212, EC 6.3.5.6). Catalysed by aspartyl-tRNA(Asn)/glutamyl-tRNA(Gln) amidotransferase subunit A: gatA (HPSH112_02835); aspartyl-tRNA(Asn)/glutamyl-tRNA(Gln) amidotransferase subunit B: gatB (HPSH112_03720); aspartyl-tRNA(Asn)/glutamyl-tRNA(Gln) amidotransferase subunit C: gatC (HPSH112_05060).
  L-Cysteine => L-Cysteinyl-tRNA(Cys). ATP + L-Cysteine + tRNA(Cys) <=> AMP + Diphosphate + L-Cysteinyl-tRNA(Cys) (R03650, EC 6.1.1.16). Catalysed by cysteinyl-tRNA synthetase: cysS (HPSH112_04635).
  L-Glutamate => L-Glutamyl-tRNA(Gln). ATP + L-Glutamate + tRNA(Gln) <=> AMP + Diphosphate + L-Glutamyl-tRNA(Gln) (R03651, EC 6.1.1.24). Catalysed by nondiscriminating glutamyl-tRNA synthetase: HPSH112_03800.
  Glutaminyl-tRNA => L-Glutamyl-tRNA(Gln). Glutaminyl-tRNA + L-Glutamate + Orthophosphate + ADP <=> L-Glutamyl-tRNA(Gln) + L-Glutamine + ATP + H2O (R03905, EC 6.3.5.7). Catalysed by aspartyl-tRNA(Asn)/glutamyl-tRNA(Gln) amidotransferase subunit A: gatA; aspartyl-tRNA(Asn)/glutamyl-tRNA(Gln) amidotransferase subunit B: gatB; aspartyl-tRNA(Asn)/glutamyl-tRNA(Gln) amidotransferase subunit C: gatC.
  Glycine => Glycyl-tRNA(Gly). ATP + Glycine + tRNA(Gly) <=> AMP + Diphosphate + Glycyl-tRNA(Gly) (R03654, EC 6.1.1.14). Catalysed by glycyl-tRNA synthetase alpha chain: glyQ (HPSH112_04980); glycyl-tRNA synthetase beta chain: glyS (HPSH112_05045).
  L-Histidine => L-Histidyl-tRNA(His). ATP + L-Histidine + tRNA(His) <=> AMP + Diphosphate + L-Histidyl-tRNA(His) (R03655, EC 6.1.1.21). Catalysed by histidyl-tRNA synthetase: hisS (HPSH112_05930).
  L-Isoleucine => L-Isoleucyl-tRNA(Ile). ATP + L-Isoleucine + tRNA(Ile) <=> AMP + Diphosphate + L-Isoleucyl-tRNA(Ile) (R03656, EC 6.1.1.5). Catalysed by isoleucyl-tRNA synthetase: ileS (HPSH112_07190).
  L-Leucine => L-Leucyl-tRNA. ATP + L-Leucine + tRNA(Leu) <=> AMP + Diphosphate + L-Leucyl-tRNA (R03657, EC 6.1.1.4). Catalysed by leucyl-tRNA synthetase: leuS (HPSH112_07955).
  L-Lysine => L-Lysyl-tRNA. ATP + L-Lysine + tRNA(Lys) <=> AMP + Diphosphate + L-Lysyl-tRNA (R03658, EC 6.1.1.6). Catalysed by lysyl-tRNA synthetase, class II: lysS (HPSH112_00895).
  L-Methionine => L-Methionyl-tRNA. ATP + L-Methionine + tRNA(Met) <=> AMP + Diphosphate + L-Methionyl-tRNA (R03659, EC 6.1.1.10). Catalysed by methionyl-tRNA synthetase: HPSH112_05150.
  L-Methionyl-tRNA + 10-Formyltetrahydrofolate <=> Tetrahydrofolate + N-Formylmethionyl-tRNA (R03940, EC 2.1.2.9). Catalysed by methionyl-tRNA formyltransferase: fmt (HPSH112_05655).
  L-Phenylalanine => L-Phenylalanyl-tRNA(Phe). ATP + L-Phenylalanine + tRNA(Phe) <=> AMP + Diphosphate + L-Phenylalanyl-tRNA(Phe) (R03660, EC 6.1.1.20). Catalysed by phenylalanyl-tRNA synthetase alpha chain: pheS (HPSH112_05200); phenylalanyl-tRNA synthetase beta chain: pheT (HPSH112_05205).
  L-Proline => L-Prolyl-tRNA(Pro). ATP + L-Proline + tRNA(Pro) <=> AMP + Diphosphate + L-Prolyl-tRNA(Pro) (R03661, EC 6.1.1.15). Catalysed by prolyl-tRNA synthetase: HPSH112_01490.
  L-Serine => L-Seryl-tRNA(Ser). ATP + L-Serine + tRNA(Ser) <=> AMP + Diphosphate + L-Seryl-tRNA(Ser) (R03662, EC 6.1.1.11). Catalysed by seryl-tRNA synthetase: HPSH112_07495.
  L-Threonine => L-Threonyl-tRNA(Thr). ATP + L-Threonine + tRNA(Thr) <=> AMP + Diphosphate + L-Threonyl-tRNA(Thr) (R03663, EC 6.1.1.3). Catalysed by threonyl-tRNA synthetase: thrS (HPSH112_00590).
  L-Tryptophan => L-Tryptophanyl-tRNA(Trp). ATP + L-Tryptophan + tRNA(Trp) <=> AMP + Diphosphate + L-Tryptophanyl-tRNA(Trp) (R03664, EC 6.1.1.2). Catalysed by tryptophanyl-tRNA synthetase: HPSH112_06270.
  L-Valine => L-Valyl-tRNA(Val). ATP + L-Valine + tRNA(Val) <=> AMP + Diphosphate + L-Valyl-tRNA(Val) (R03665, EC 6.1.1.9). Catalysed by valyl-tRNA synthetase: valS (HPSH112_05730).
  L-Aspartate => L-Aspartyl-tRNA(Asp). tRNA(Asp) + L-Aspartate + ATP <=> L-Aspartyl-tRNA(Asp) + Diphosphate + AMP (R05577, EC 6.1.1.12). Catalysed by aspartyl-tRNA synthetase: aspS (HPSH112_03940).
  L-Glutamate => L-Glutamyl-tRNA(Glu). tRNA(Glu) + L-Glutamate + ATP <=> L-Glutamyl-tRNA(Glu) + Diphosphate + AMP (R05578, EC 6.1.1.17, 6.1.1.24). Catalysed by glutamyl-tRNA synthetase: gltX (HPSH112_02545); nondiscriminating glutamyl-tRNA synthetase: HPSH112_03800.
  L-Serine => L-Seryl-tRNA(Sec). ATP + L-Serine + tRNA(Sec) <=> AMP + Diphosphate + L-Seryl-tRNA(Sec) (R08218, EC 6.1.1.11). Catalysed by seryl-tRNA synthetase: HPSH112_07495.
  L-Seryl-tRNA(Sec) => L-Selenocysteinyl-tRNA(Sec). L-Seryl-tRNA(Sec) + Selenophosphoric acid <=> L-Selenocysteinyl-tRNA(Sec) + Orthophosphate (R08219, EC 2.9.1.1). Catalysed by L-seryl-tRNA(Ser) seleniumtransferase: HPSH112_07660.

Other genes on the map
  HPSH112_t08198: tRNA-Ala [K14218]
  HPSH112_t08234: tRNA-Ala [K14218]
  HPSH112_t08224: tRNA-Arg [K14219]
  HPSH112_t08222: tRNA-Arg [K14219]
  HPSH112_t08200: tRNA-Arg [K14219]
  HPSH112_t08206: tRNA-Arg [K14219]
  HPSH112_t08196: tRNA-Asn [K14220]
  HPSH112_t08184: tRNA-Asp [K14221]
  HPSH112_t08218: tRNA-Cys [K14222]
  HPSH112_t08212: tRNA-Gln [K14223]
  HPSH112_t08182: tRNA-Glu [K14224]
  HPSH112_t08188: tRNA-Glu [K14224]
  HPSH112_t08242: tRNA-Gly [K14225]
  HPSH112_t08214: tRNA-Gly [K14225]
  HPSH112_t08226: tRNA-His [K14226]
  HPSH112_t08232: tRNA-Ile [K14227]
  HPSH112_t08248: tRNA-Leu [K14228]
  HPSH112_t08250: tRNA-Leu [K14228]
  HPSH112_t08216: tRNA-Leu [K14228]
  HPSH112_t08230: tRNA-Leu [K14228]
  HPSH112_t08190: tRNA-Lys [K14229]
  HPSH112_t08236: tRNA-Met [K14230]
  HPSH112_t08208: tRNA-Met [K14230]
  HPSH112_t08210: tRNA-Met [K14230]
  HPSH112_t08252: tRNA-Phe [K14231]
  HPSH112_t08228: tRNA-Pro [K14232]
  HPSH112_t08204: tRNA-Pro [K14232]
  HPSH112_t08194: tRNA-Ser [K14233]
  HPSH112_t08202: tRNA-Ser [K14233]
  HPSH112_t08220: tRNA-Ser [K14233]
  HPSH112_t08240: tRNA-Thr [K14234]
  HPSH112_t08246: tRNA-Thr [K14234]
  HPSH112_t08238: tRNA-Trp [K14235]
  HPSH112_t08244: tRNA-Tyr [K14236]
  HPSH112_t08186: tRNA-Val [K14237]
  HPSH112_t08192: tRNA-Val [K14237]

This pathway is Aminoacyl-tRNA biosynthesis - Helicobacter pylori Shi112.
KEGG pathway hhp00970
Class: Genetic Information Processing > Translation
